One subsystem of Path2Models BMID000000141301, a genome-scale metabolic model of Deinococcus proteolyticus (strain ATCC 35074 / DSM 20540 / JCM 6276 / NBRC 101906 / NCIMB 13154 / VKM Ac-1939 / CCM 2703): 2 reactions and 3 genes.
The model assigns no subsystems; reactions are grouped by the KEGG pathway of their KEGG reaction, so a group may be only a fragment of its pathway. Arrows are two-way because the pipeline did not curate directions.

- H(+) + H2O + 2-phenylacetamide <=> H(+) + NH4(+) + phenylacetate in the intracellular. 2-phenylacetamide amidohydrolase (EC 3.5.1.4), encoded by Deipr_1090.
- H2O + acrylamide <=> acrylate + NH4(+) in the intracellular. R05551 (EC 3.5.1.4, 3.5.1.49), encoded by Deipr_1090 or MetaCyc_GCFA_1076_MONOMER or MetaCyc_GCFA_1120_MONOMER.

Subsystem: Styrene degradation